Purine synthesis in Staphylococcus aureus subsp. aureus USA300_FPR3757
Subsystem of AGORA 1.03 Staphylococcus aureus subsp. aureus USA300_FPR3757, a genome-scale metabolic model of Staphylococcus aureus subsp. aureus USA300_FPR3757. It holds 11 reactions and 12 genes.

1. adenylsuccinate lyase (ADSL1r), EC 4.3.2.2
   N6-(1,2-Dicarboxyethyl)-AMP <-> AMP + Fumarate  (cytosol)
   Genes: 451515.3.peg.2013

2. adenylosuccinate lyase (ADSL2r), EC 4.3.2.2
   (S)-2-[5-Amino-1-(5-phospho-D-ribosyl)imidazole-4-carboxamido]succinate <-> 5-Amino-1-(5-Phospho-D-ribosyl)imidazole-4-carboxamide + Fumarate  (cytosol)
   Genes: 451515.3.peg.2013

3. Phosphoribosylaminoimidazolecarboxamide Formyltransferase (AICART), EC 2.1.2.3
   10-Formyltetrahydrofolate + 5-Amino-1-(5-Phospho-D-ribosyl)imidazole-4-carboxamide <-> 5-Formamido-1-(5-phospho-D-ribosyl)imidazole-4-carboxamide + 5,6,7,8-Tetrahydrofolate  (cytosol)
   Genes: 451515.3.peg.1068

4. IMP Cyclohydrolase (IMPC), EC 2.1.2.3, 3.5.4.10
   H2O + IMP <-> 5-Formamido-1-(5-phospho-D-ribosyl)imidazole-4-carboxamide  (cytosol)
   Genes: 451515.3.peg.1068

5. Glutamine Phosphoribosyldiphosphate Amidotransferase (GLUPRT), EC 2.4.2.14
   L-glutamine + H2O + 5-Phospho-alpha-D-ribose 1-diphosphate -> L-glutamate(1-) + Diphosphate + 5-Phospho-beta-D-ribosylamine  (cytosol)
   Genes: 451515.3.peg.1065

6. phosphoribosylglycinamide synthetase (PRAGS)
   ATP + Glycine + 5-Phospho-beta-D-ribosylamine -> ADP + N1-(5-Phospho-D-ribosyl)glycinamide + H+ + phosphate  (cytosol)
   Genes: 451515.3.peg.1069

7. phosphoribosylglycinamide formyltransferase, irreversible (GARFTi)
   10-Formyltetrahydrofolate + N1-(5-Phospho-D-ribosyl)glycinamide -> N2-Formyl-N1-(5-phospho-D-ribosyl)glycinamide + H+ + 5,6,7,8-Tetrahydrofolate  (cytosol)
   Genes: 451515.3.peg.1067

8. Phosphoribosylformylglycinamidine Synthase (PRFGS), EC 6.3.5.3
   ATP + N2-Formyl-N1-(5-phospho-D-ribosyl)glycinamide + L-glutamine + H2O -> ADP + 2-(Formamido)-N1-(5-phospho-D-ribosyl)acetamidine + L-glutamate(1-) + H+ + phosphate  (cytosol)
   Genes: 451515.3.peg.1062 or 451515.3.peg.1063 or 451515.3.peg.1064

9. phosphoribosylaminoimidazole synthase (PRAIS), EC 6.3.3.1
   ATP + 2-(Formamido)-N1-(5-phospho-D-ribosyl)acetamidine -> ADP + 5-amino-1-(5-phospho-D-ribosyl)imidazole + 2 H+ + phosphate  (cytosol)
   Genes: 451515.3.peg.1066

10. Phosphoribosylaminoimidazole carboxylase (AIRC4)
   5-amino-1-(5-phospho-D-ribosyl)imidazole + ATP + Bicarbonate -> 5-amino-1-(5-phospho-D-ribosyl)imidazole-4-carboxylate + ADP + H+ + phosphate  (cytosol)
   Genes: 451515.3.peg.1059 or 451515.3.peg.1060

11. phosphoribosylaminoimidazolesuccinocarboxamide synthase (PRASCSi), EC 6.3.2.6
   5-amino-1-(5-phospho-D-ribosyl)imidazole-4-carboxylate + L-aspartate(1-) + ATP -> (S)-2-[5-Amino-1-(5-phospho-D-ribosyl)imidazole-4-carboxamido]succinate + ADP + H+ + phosphate  (cytosol)
   Genes: 451515.3.peg.1061

Genes: 451515.3.peg.2013, 451515.3.peg.1068, 451515.3.peg.1059, 451515.3.peg.1060, 451515.3.peg.1067, 451515.3.peg.1065, 451515.3.peg.1069, 451515.3.peg.1066, 451515.3.peg.1061, 451515.3.peg.1062, 451515.3.peg.1063, 451515.3.peg.1064